One subsystem of P1_B6 (Mvgnu/glyclact), a genome-scale metabolic model of an organism or community that the file does not name: 24 reactions and 2 genes.
The model file names no subsystems; reactions are grouped by the subsystem or pathway that their identifiers have in BiGG, VMH, KEGG or MetaCyc, so a group may be only a fragment of its pathway.

- (S)-2-Acetolactate + Thiamine diphosphate <=> Hydroxy ethyl Thiamin diphosphate + Pyruvate in the cytosol. Acetolactate synthase (EC 2.2.1.6), no gene assigned.
- Gly asn L + H2O <=> L-Asparagine + Glycine in the cytosol. Aminopeptidase, encoded by ODOCAPHA_02582.
- Gly asp L + H2O <=> L-Aspartate + Glycine in the cytosol. Aminopeptidase, encoded by ODOCAPHA_02582.
- Ala L asp L + H2O <=> L-Alanine + L-Aspartate in the cytosol. Aminopeptidase, encoded by ODOCAPHA_02582.
- Ala-Gln + H2O <=> L-Alanine + L-Glutamine in the cytosol. Aminopeptidase, encoded by ODOCAPHA_02582.
- H2O + H+ + Met L ala L C8H16N2O3S <=> L-Alanine + L-Methionine in the cytosol. Aminopeptidase, encoded by ODOCAPHA_02582.
- Ala-L-Thr-L + H2O <=> L-Alanine + L-Threonine in the cytosol. Aminopeptidase, encoded by ODOCAPHA_02582.
- L-alanylglycine + H2O <=> L-Alanine + Glycine in the cytosol. Aminopeptidase, encoded by ODOCAPHA_02582.
- Ala L glu L + H2O <=> L-Alanine + L-Glutamate in the cytosol. Aminopeptidase, encoded by ODOCAPHA_02582.
- Ala-Leu + H2O <=> L-Alanine + L-Leucine in the cytosol. Aminopeptidase, encoded by ODOCAPHA_02582.
- Ala-His + H2O <=> L-Alanine + L-Histidine in the cytosol. Aminopeptidase, encoded by ODOCAPHA_02582.
- Gly-Leu + H2O <=> Glycine + L-Leucine + H+ in the cytosol. Gly-Leu aminopeptidase, encoded by ODOCAPHA_02582.
- Gly-Gln + H2O <=> L-Glutamine + Glycine in the cytosol. Aminopeptidase, encoded by ODOCAPHA_02582.
- Gly glu L + H2O <=> L-Glutamate + Glycine in the cytosol. Aminopeptidase, encoded by ODOCAPHA_02582.
- Gly-Met + H2O <=> Glycine + L-Methionine in the cytosol. Aminopeptidase, encoded by ODOCAPHA_02582.
- Gly-Cys + H2O <=> L-Cysteine + Glycine + H+ in the cytosol. Gly-Cys aminopeptidase, encoded by ODOCAPHA_02582.
- Gly-Phe + H2O <=> Glycine + L-Phenylalanine + H+ in the cytosol. Gly-Phe aminopeptidase, encoded by ODOCAPHA_02582.
- Gly-Tyr + H2O <=> Glycine + L-Tyrosine + H+ in the cytosol. Gly-Try aminopeptidase, encoded by ODOCAPHA_02582.
- Gly pro L C7H12N2O3 + H2O => Glycine + H+ + L-Proline in the cytosol. Aminopeptidase, encoded by ODOCAPHA_02582.
- H2O + Lysine-glutamine-glycine tripeptide => L-Glutamate + Glycine + L-Lysine in the cytosol. Aminopeptidase, encoded by ODOCAPHA_02582.
- Glycine-glycine-glutamine tripeptide + H2O => L-Glutamine + 2 Glycine in the cytosol. Aminopeptidase, encoded by ODOCAPHA_02582.
- H2O + Serine-glutamine-glycine tripeptide => L-Glutamate + Glycine + L-Serine in the cytosol. Aminopeptidase, encoded by ODOCAPHA_02582.
- O-Acetyl-L-serine + L-Homocysteine => Acetate + L-Cystathionine + H+ in the cytosol. Cystathionine gamma-lyase, encoded by ODOCAPHA_00153.
- Phosphoenolpyruvate + Shikimate 5-phosphate <=> 5-O-(1-Carboxyvinyl)-3-phosphoshikimate + Phosphate in the cytosol. 3-phosphoshikimate 1-carboxyvinyltransferase, no gene assigned.

Genes: ODOCAPHA_02582, ODOCAPHA_00153

Subsystem: Amino Acid Metabolism